Arginine and proline metabolism - Aeromonas sp. CA23
KEGG pathway aero00330
Organism: Aeromonas sp. CA23 (Prokaryotes > Bacteria > other Gammaproteobacteria > Aeromonas)
Genes are placed on KEGG's reference pathway by orthology. The organism may not use every step.
Only part of this genome's gene assignments is listed here.
Class: Metabolism > Amino acid metabolism

Arginine succinyltransferase pathway, arginine => glutamate (module M00879, partly present):
Step 1: L-Arginine => N2-Succinyl-L-arginine. Succinyl-CoA + L-Arginine <=> CoA + N2-Succinyl-L-arginine (R00832, EC 2.3.1.109). Catalysed by arginine N-succinyltransferase: astA (CK910_11120).
Step 2: N2-Succinyl-L-arginine => N2-Succinyl-L-ornithine. N2-Succinyl-L-arginine + 2 H2O <=> N2-Succinyl-L-ornithine + CO2 + 2 Ammonia (R04189, EC 3.5.3.23). Catalysed by succinylarginine dihydrolase: astB (CK910_11530).
Step 3: N2-Succinyl-L-ornithine => N-Succinyl-L-glutamate 5-semialdehyde. Reaction R04217.
Step 4: N-Succinyl-L-glutamate 5-semialdehyde => N-Succinyl-L-glutamate. N-Succinyl-L-glutamate 5-semialdehyde + NAD+ + H2O <=> N-Succinyl-L-glutamate + NADH + H+ (R05049, EC 1.2.1.71). Catalysed by succinylglutamic semialdehyde dehydrogenase: astD (CK910_11125).
Step 5: N-Succinyl-L-glutamate => L-Glutamate. N-Succinyl-L-glutamate + H2O <=> L-Glutamate + Succinate (R00411, EC 3.5.1.96). Catalysed by succinylglutamate desuccinylase: astE (CK910_12585).

Further reactions:
- gamma-L-Glutamylputrescine => gamma-Glutamyl-gamma-aminobutyraldehyde. gamma-L-Glutamylputrescine + H2O + Oxygen <=> gamma-Glutamyl-gamma-aminobutyraldehyde + Ammonia + Hydrogen peroxide (R07415, EC 1.4.3.-). Catalysed by gamma-glutamylputrescine oxidase: CK910_01065.
- L-Ornithine => Putrescine. L-Ornithine <=> Putrescine + CO2 (R00670, EC 4.1.1.17). Catalysed by ornithine decarboxylase: CK910_21965.
- Agmatine => N-Carbamoylputrescine. Agmatine + H2O <=> N-Carbamoylputrescine + Ammonia (R01416, EC 3.5.3.12). Catalysed by agmatine deiminase: aguA (CK910_01315).
- Spermidine => 4-Aminobutyraldehyde. Spermidine + Oxygen + H2O <=> 1,3-Diaminopropane + 4-Aminobutyraldehyde + Hydrogen peroxide (R01914, EC 1.5.99.6). Catalysed by spermidine dehydrogenase: CK910_12305.
- Spermidine => 4-Aminobutyraldehyde. Spermidine + Acceptor + H2O <=> 1,3-Diaminopropane + 4-Aminobutyraldehyde + Reduced acceptor (R01915, EC 1.5.99.6). Catalysed by spermidine dehydrogenase: CK910_12305.
